Pentose phosphate pathway in an organism or community that the file does not name
Subsystem of B. longum H1 (complicatedZ/CGP), a genome-scale metabolic model of an organism or community that the file does not name. It holds 11 reactions and 13 genes.
The model file names no subsystems; reactions are grouped by the subsystem or pathway that their identifiers have in BiGG, VMH, KEGG or MetaCyc, so a group may be only a fragment of its pathway.

1. ATP:D-ribose 5-phosphotransferase (rxn00772_c0), EC 2.7.1.15
   ATP + D-Ribose → ADP + H+ + ribose-5-phosphate  (cytosol)
   Genes: EFNBMFFP_00451 or EFNBMFFP_00053

2. D-ribose-5-phosphate aldose-ketose-isomerase (rxn00777_c0), EC 5.3.1.6
   ribose-5-phosphate ⇌ D-Ribulose5-phosphate  (cytosol)
   Genes: EFNBMFFP_00746

3. D-Ribulose-5-phosphate 3-epimerase (rxn01116_c0), EC 5.1.3.1
   D-Ribulose5-phosphate ⇌ D-Xylulose5-phosphate  (cytosol)
   Genes: EFNBMFFP_00161 or EFNBMFFP_01178

4. D-Xylulose 5-phosphate D-glyceraldehyde-3-phosphate-lyase (adding phosphate; acetyl-phosphate-forming) (rxn01187_c0), EC 4.1.2.22, 4.1.2.9
   Phosphate + D-Xylulose5-phosphate → H2O + Glyceraldehyde3-phosphate + Acetylphosphate  (cytosol)
   Genes: EFNBMFFP_01870

5. sedoheptulose-7-phosphate:D-glyceraldehyde-3-phosphate glyceronetransferase (rxn01333_c0), EC 2.2.1.2
   Glyceraldehyde3-phosphate + Sedoheptulose7-phosphate ⇌ D-fructose-6-phosphate + D-Erythrose4-phosphate  (cytosol)
   Genes: EFNBMFFP_01133

6. Sedoheptulose-7-phosphate:D-glyceraldehyde-3-phosphate glycolaldehyde transferase (rxn01200_c0), EC 2.2.1.1
   Glyceraldehyde3-phosphate + Sedoheptulose7-phosphate ⇌ ribose-5-phosphate + D-Xylulose5-phosphate  (cytosol)
   Genes: EFNBMFFP_01134

7. ATP:D-ribose-5-phosphate diphosphotransferase (rxn00770_c0), EC 2.7.6.1
   ATP + ribose-5-phosphate ⇌ AMP + H+ + PRPP  (cytosol)
   Genes: EFNBMFFP_02086 or EFNBMFFP_00351

8. 6-Phospho-D-glucono-1,5-lactone lactonohydrolase (rxn01476_c0), EC 3.1.1.31
   H2O + 6-phospho-D-glucono-1-5-lactone → H+ + 6-Phospho-D-gluconate  (cytosol)
   Genes: EFNBMFFP_00326

9. 6-Phospho-D-gluconate:NADP+ 2-oxidoreductase (decarboxylating) (rxn01115_c0), EC 1.1.1.351, 1.1.1.44
   NADP + 6-Phospho-D-gluconate → NADPH + CO2 + D-Ribulose5-phosphate  (cytosol)
   Genes: EFNBMFFP_00325

10. Deoxyribokinase (rxn01987_c0), EC 2.7.1.15
   ADP + H+ + deoxyribose-5-phosphate ⇌ ATP + Thyminose  (cytosol)
   Genes: EFNBMFFP_00451 or EFNBMFFP_00053

11. ATP:D-Gluconate 6-phosphotransferase (rxn01275_c0), EC 2.7.1.12
   ATP + GLCN → ADP + H+ + 6-Phospho-D-gluconate  (cytosol)
   Genes: EFNBMFFP_01392